Pathway: Cationic antimicrobial peptide (CAMP) resistance - Streptococcus agalactiae CJB111
KEGG pathway sagj01503
Organism: Streptococcus agalactiae CJB111 (Prokaryotes > Bacteria > Bacilli > Streptococcus)
Projected from a reference pathway through KEGG orthologs, so not all of it need apply to this organism.
Class: Human Diseases > Drug resistance: antimicrobial

[Interactions and regulation (reference wiring, genes placed by orthology)]
- dltD binds dltB.
- dltC binds D-Alanine.

[Genes]
- ID870_09710: trypsin-like peptidase domain-containing protein [K04771; EC 3.4.21.107]
- ID870_02025: peptidylprolyl isomerase [K03767; EC 5.2.1.8]
- dltA (ID870_00720): D-alanine--poly(phosphoribitol) ligase subunit DltA [K03367; EC 6.1.1.13]
- dltB (ID870_00725): D-alanyl-lipoteichoic acid biosynthesis protein DltB [K03739]
- dltC (ID870_00730): D-alanine--poly(phosphoribitol) ligase subunit DltC [K14188; EC 6.1.1.13]
- dltD (ID870_00735): D-alanyl-lipoteichoic acid biosynthesis protein DltD [K03740]
- mprF (ID870_10050): bifunctional lysylphosphatidylglycerol flippase/synthetase MprF [K14205; EC 2.3.2.3]
